One subsystem of AGORA2 Escherichia coli EC4436, a genome-scale metabolic model of Escherichia coli EC4436, version 2.01: 6 reactions and 10 genes.

1. GTP:alpha-D-glucose-1-phosphate guanylyltransferase
   D-Glucose 1-phosphate + GTP + H+ => GDP-glucose + Diphosphate  (cytosol)
   Genes: ECEC4436_RS20480 or WP_000011613.1

2. CDP-3,6-dideoxy-D-glucose 2-epimerase
   CDP-3,6-dideoxy-D-glucose <=> CDP-3,6-dideoxy-D-mannose  (cytosol)
   Genes: ECEC4436_RS03525

3. ADP:glucose-1-phosphate adenylyltransferase
   ADP + D-Glucose 1-phosphate + H+ <=> ADP alpha-D-glucoside(2-) + phosphate  (cytosol)
   Genes: WP_001090366.1

4. Glucose-1-Phosphate Thymidylyltransferase, EC 2.7.7.24
   dTTP + D-Glucose 1-phosphate + H+ => dTDP-glucose(2-) + Diphosphate  (cytosol)
   Genes: WP_000676061.1 or ECEC4436_RS03510

5. DTDPglucose 4, 6-Dehydratase, EC 4.2.1.46
   dTDP-glucose(2-) => dTDP-4-dehydro-6-deoxy-alpha-D-glucose(2-) + H2O  (cytosol)
   Genes: ECEC4436_RS03515 or WP_001226597.1

6. ATP:D-ribose-5-phosphate 1-phosphotransferase
   ATP + alpha-D-Ribose 5-phosphate <=> ADP + H+ + D-Ribose 1,5-bisphosphate  (cytosol)
   Genes: ECEC4436_RS17530 or WP_000068079.1

Genes: ECEC4436_RS20480, WP_000011613.1, ECEC4436_RS03525, WP_001090366.1, WP_000676061.1, ECEC4436_RS03510, ECEC4436_RS17530, WP_000068079.1, ECEC4436_RS03515, WP_001226597.1

Subsystem: Nucleotide sugar metabolism